ROS Detoxification in Escherichia coli str. K-12 substr. MG1655
Subsystem of Published model iJR904, a genome-scale metabolic model of Escherichia coli str. K-12 substr. MG1655. It holds 2 reactions and 5 genes.
The model file names no subsystems; reactions are grouped by the subsystem or pathway that their identifiers have in BiGG, VMH, KEGG or MetaCyc, so a group may be only a fragment of its pathway.

1. catalase, EC 1.11.1.21, 1.11.1.6
   2 Hydrogen peroxide => 2 H2O + O2  (cytosol)
   Genes: katE or katG

2. superoxide dismutase, EC 1.15.1.1
   2 H+ + 2 Superoxide anion => Hydrogen peroxide + O2  (cytosol)
   Genes: sodA or sodC or sodB

Genes: katE, katG, sodA, sodC, sodB